Pentose phosphate pathway in Listeria monocytogenes serotype 4b str. 02-1103
Subsystem of 1196171.3 (emmamglass/PATHGENN), a genome-scale metabolic model of Listeria monocytogenes serotype 4b str. 02-1103. It holds 19 reactions and 44 genes.
The model file names no subsystems; reactions are grouped by the subsystem or pathway that their identifiers have in BiGG, VMH, KEGG or MetaCyc, so a group may be only a fragment of its pathway.
The model names genes by KEGG entries, such as ciu:G4D55_20120. These are probably homologs, not this organism's own genes.

reaction | equation | compartment | EC | gene rule | PMID
D-Arabino-Hex-3-Ulose-6-Phosphate Isomerase | D-arabino-6-Phospho-hex-3-ulose ⇌ 6-O-phosphonato-beta-D-fructofuranose | cytosol | 5.3.1.27 | ciu:G4D55_20120 or jeo:JMA_08730 | -
D-Fructose 6-phosphate:D-glyceraldehyde-3-phosphate glycolaldehyde transferase | D-Xylulose5-phosphate + D-Erythrose4-phosphate ⇌ Glyceraldehyde3-phosphate + 6-O-phosphonato-beta-D-fructofuranose | cytosol | 2.2.1.1 | lmf:LMOf2365_1054 or lmf:LMOf2365_0362 or lmf:LMOf2365_1323 or lmf:LMOf2365_2640 or apv:Apar_0129 or lmf:LMOf2365_1053 | -
Transketolase | alpha-D-Ribose 5-phosphate + D-Xylulose5-phosphate ⇌ Sedoheptulose7-phosphate + Glyceraldehyde3-phosphate | cytosol | 2.2.1.1 | lmf:LMOf2365_1054 or lmf:LMOf2365_0362 or lmf:LMOf2365_1323 or lmf:LMOf2365_2640 or apv:Apar_0129 or lmf:LMOf2365_1053 | -
Transaldolase | Glyceraldehyde3-phosphate + Sedoheptulose7-phosphate ⇌ D-fructose-6-phosphate + D-Erythrose4-phosphate | cytosol | 2.2.1.2 | carn:FPV25_01390 or lmf:LMOf2365_2730 or vpi:BW732_05545 or lmo:lmo0343 | -
2-Deoxy-D-Ribose-5-Phosphate Acetaldehyde-Lyase (D-Glyceraldehyde-3-Phosphate-Forming) | deoxyribose-5-phosphate ⇌ Acetaldehyde + Glyceraldehyde3-phosphate | cytosol | 4.1.2.4 | lmf:LMOf2365_2018 | -
2-Dehydro-3-Deoxy-D-Gluconate-6-Phosphate D-Glyceraldehyde-3-Phosphate-Lyase | 2-Keto-3-deoxy-6-phosphogluconate ⇌ Pyruvate + Glyceraldehyde3-phosphate | cytosol | 4.1.2.-, 4.1.2.14 | lsg:lse_2550 | -
ATP:2-dehydro-3-deoxy-D-gluconate 6-phosphotransferase | 2-keto-3-deoxygluconate + ATP ⇌ 2-Dehydro-3-deoxy-D-galactonate 6-phosphate + ADP + H+ | cytosol | 2.7.1.45 | sulz:C1J03_17390 | -
6-phosphoglucose dehydrogenase | NADP + beta-D-Glucose 6-phosphate ⇌ 6-phospho-D-glucono-1-5-lactone + NADPH + H+ | cytosol | 1.1.1.49 | lmf:LMOf2365_2002 | -
6-Phosphogluconolactonase | H2O + 6-phospho-D-glucono-1-5-lactone ⇌ H+ + 6-Phospho-D-gluconate | cytosol | 3.1.1.31 | lmf:LMOf2365_0587 | -
Phosphogluconate Dehydrogenase (Decarboxylating) | 6-Phospho-D-gluconate + NADP ⇌ NADPH + CO2 + D-Ribulose5-phosphate | cytosol | 1.1.1.351, 1.1.1.44 | mkr:MKOR_00050 or lmoq:LM6179_2120 or snu:SPNA45_01674 | -
Erythrose-4-Phosphate Epimerase | D-Ribulose5-phosphate ⇌ D-Xylulose5-phosphate | cytosol | 5.1.3.1 | cml:BN424_1535 or lmf:LMOf2365_0534 or lmf:LMOf2365_0528 or lmf:LMOf2365_1846 or lmf:LMOf2365_2639 or lmf:LMOf2365_2641 | -
5-phosphoribose isomerase | ribose-5-phosphate ⇌ D-Ribulose5-phosphate | cytosol | 5.3.1.6 | lmf:LMOf2365_0996 or twi:Thewi_0157 or lmf:LMOf2365_0527 or lmf:LMOf2365_2654 or lmt:LMRG_02207 or lmf:LMOf2365_0365 | -
Gluconokinase | GLCN + ATP ⇌ ADP + H+ + 6-Phospho-D-gluconate | cytosol | 2.7.1.12 | lmf:LMOf2365_2692 | -
Ribokinase | D-Ribose + ATP ⇌ ADP + H+ + ribose-5-phosphate | cytosol | 2.7.1.15 | mbj:KQ51_01759 or pvl:AOB99_08105 or sera:Ser39006_001455 | -
5-phosphoribose pyrophosphorylase | ATP + ribose-5-phosphate ⇌ AMP + H+ + PRPP | cytosol | 2.7.6.1 | lmo:lmo0199 or lmt:LMRG_00190 | -
ATP:(R)-glycerate 2-phosphotransferase | ATP + Glycerate ⇌ ADP + H+ + 2-Phospho-D-glycerate | cytosol | 2.7.1.-, 2.7.1.165, 2.7.1.31 | caer:CSV91_07250 or lmf:LMOf2365_2723 or lmf:LMOf2365_2823 | -
Phosphoglucomutase | Ribose 1-phosphate ⇌ alpha-D-Ribose 5-phosphate | cytosol | 5.4.2.2, 5.4.2.7 | salx:SALLE_v1c03860 or lmf:LMOf2365_1984 or lmf:LMOf2365_2448 | -
2-Deoxy-D-ribose 1-phosphate 1,5-phosphomutase | deoxyribose-1-phosphate ⇌ deoxyribose-5-phosphate | cytosol | 5.4.2.7 | lmf:LMOf2365_1984 | -
Deoxyribokinase | deoxyribose-5-phosphate + ADP + H+ ⇌ Thyminose + ATP | cytosol | 2.7.1.15 | mbj:KQ51_01759 or pvl:AOB99_08105 or sera:Ser39006_001455 | -

Genes: cml:BN424_1535, lmf:LMOf2365_0534, lmf:LMOf2365_0528, lmf:LMOf2365_1846, lmf:LMOf2365_2639, lmf:LMOf2365_2641, ciu:G4D55_20120, jeo:JMA_08730, sulz:C1J03_17390, lmf:LMOf2365_0996, twi:Thewi_0157, lmf:LMOf2365_0527, lmf:LMOf2365_2654, lmt:LMRG_02207, lmf:LMOf2365_0365, mkr:MKOR_00050, lmoq:LM6179_2120, snu:SPNA45_01674, lmf:LMOf2365_2002, lmf:LMOf2365_2692, mbj:KQ51_01759, pvl:AOB99_08105, sera:Ser39006_001455, lmf:LMOf2365_0587, lmf:LMOf2365_1054, lmf:LMOf2365_0362, lmf:LMOf2365_1323, lmf:LMOf2365_2640, apv:Apar_0129, lmf:LMOf2365_1053, caer:CSV91_07250, lmf:LMOf2365_2723, lmf:LMOf2365_2823, lmo:lmo0199, lmt:LMRG_00190, carn:FPV25_01390, lmf:LMOf2365_2730, vpi:BW732_05545, lmo:lmo0343, lmf:LMOf2365_2018, salx:SALLE_v1c03860, lmf:LMOf2365_1984, lmf:LMOf2365_2448, lsg:lse_2550